AGORA2 Moraxella catarrhalis 12P80B1, a genome-scale metabolic model of Moraxella catarrhalis 12P80B1: subsystems with one or two reactions
Reactions are grouped by the subsystem they have in other AGORA2 strains.

Carbon fixation pathways in prokaryotes
- 3-hydroxypropanoyl-CoA(4-) <=> H2O + acryloyl-CoA(4-) in the cytoplasm. 3-Hydroxypropionyl-CoA hydro-lyase, encoded by E9O_08565.

Purine catabolism
- 5-amino-1-(5-phospho-D-ribosyl)imidazole-4-carboxylate + H+ => 5-amino-1-(5-phospho-D-ribosyl)imidazole + CO2 in the cytoplasm. 5aizc decarboxylase (EC 4.1.1.21), encoded by (E9O_02112 and E9O_02117) or E9O_02117 or E9O_02112.
- 5-Phospho-alpha-D-ribose 1-diphosphate + Xanthine => Diphosphate + Xanthosine 5-phosphate in the cytoplasm. xanthine phosphoribosyltransferase (EC 2.4.2.22, 2.4.2.8), encoded by E9O_07738.

Pentose and glucuronate interconversions
- D-ribulose 5-phosphate(2-) <=> D-Arabinose 5-phosphate in the cytoplasm. arabinose-5-phosphate isomerase (EC 5.3.1.13), encoded by E9O_06803.
- L-Ribulose 5-phosphate <=> L-Xylulose 5-phosphate in the cytoplasm. L-ribulose-5-phosphate 3-epimerase, encoded by 857577.3.1042_38.peg.

Benzoate degradation
- 2-Carboxy-2,5-dihydro-5-oxofuran-2-acetate + H+ => 5-Oxo-4,5-dihydrofuran-2-acetate + CO2 in the cytoplasm. 4-carboxymuconolactone decarboxylase (EC 4.1.1.44), encoded by E9O_07928.

Pyrimidine catabolism
- dUTP + H2O => dUMP + H+ + Diphosphate in the cytoplasm. DUTP Diphosphatase (EC 3.6.1.-, 3.6.1.23, 3.6.1.9), encoded by E9O_02863.
- H2O + P1,P4-Bis(5-uridyl) tetraphosphate; UppppU <=> 2 H+ + UMP + UTP in the cytoplasm. P1,P4-Bis(5-nucleosyl)-tetraphosphate nucleotidohydrolase (EC 3.6.1.17), encoded by E9O_07773.

Fructose and mannose metabolism
- D-Fructose 1-phosphate <=> Dihydroxyacetone phosphate + D-Glyceraldehyde in the cytoplasm. D-Fructose 1-Phosphate D-Glyceraldehyde-3-Phosphate-Lyase (EC 4.1.2.13), encoded by E9O_04901.
- D-Mannose 1-phosphate <=> D-Mannose 6-phosphate in the cytoplasm. Phosphomannomutase (EC 5.4.2.8), encoded by E9O_00285.

Nucleotide sugar metabolism
- dTTP + D-Glucose 1-phosphate + H+ => dTDP-glucose(2-) + Diphosphate in the cytoplasm. Glucose-1-Phosphate Thymidylyltransferase (EC 2.7.7.24), encoded by E9O_08442.
- dTDP-glucose(2-) => dTDP-4-dehydro-6-deoxy-alpha-D-glucose(2-) + H2O in the cytoplasm. DTDPglucose 4, 6-Dehydratase (EC 4.2.1.46), no gene assigned.

Galactose metabolism
- D-Glucose 1-phosphate + H+ + UTP <=> Diphosphate + UDPglucose in the cytoplasm. UTP-Glucose-1-Phosphate Uridylyltransferase (EC 2.7.7.9), encoded by E9O_01219.
- UDPglucose <=> UDP-D-galactose(2-) in the cytoplasm. UDPglucose 4-Epimerase (EC 5.1.3.2), encoded by E9O_01179.

tRNA Charging
- L-Glutamyl-tRNA(Glu) + H+ + NADPH => L-Glutamate 1-semialdehyde + NADP+ + tRNA (Glu) in the cytoplasm. glutamyl-tRNA reductase (EC 1.2.1.70), encoded by E9O_01356.
- ATP + L-glutamate + tRNA (Glu) => AMP + L-Glutamyl-tRNA(Glu) + Diphosphate in the cytoplasm. Glutamyl-tRNA synthetase (EC 6.1.1.17), encoded by E9O_01094.

Miscellaneous
- CO2 + H2O <=> H+ + Bicarbonate in the cytoplasm. Carboxylic Acid Dissociation (EC 4.2.1.1), encoded by E9O_01610 or E9O_02494.

Nitrogen metabolism
- H2O + Nitric oxide + Oxidized azurin <=> 2 H+ + Nitrite + Reduced azurin in the cytoplasm. Reduced azurin oxygen oxidoreductase, encoded by E9O_08834.

Oxidative phosphorylation
- H2O + Diphosphate => H+ + 2 phosphate in the cytoplasm. Inorganic Diphosphatase (EC 3.6.1.1), encoded by E9O_08232.

Others
- NADP+ + Protein dithiol <=> H+ + NADPH + Protein disulfide in the cytoplasm. NADPH protein-disulfide oxidoreductase, encoded by E9O_06541.
- H2O + Peptide-L-methionine + Oxidized thioredoxin <=> Peptide-L-methionine (R)-S-oxide + Reduced thioredoxin in the cytoplasm. Peptide-methionine thioredoxin-disulfide S-oxidoreductase, encoded by E9O_08372 or E9O_01822.

Unassigned
- Isocitrate + NADP+ <=> oxalatosuccinate(3-) + H+ + NADPH in the cytoplasm. Isocitrate:NADP+ Oxidoreductase (Decarboxylating) Ec:1.1.1.42, encoded by E9O_05316.
- oxalatosuccinate(3-) + H+ => 2-Oxoglutarate + CO2 in the cytoplasm. Oxalosuccinate:NADP+ Oxidoreductase (Decarboxylating) Ec:1.1.1.42, encoded by E9O_05316.